One subsystem of AGORA2 Salmonella enterica subsp enterica serovar Typhi str CR0044, a genome-scale metabolic model of Salmonella enterica subsp enterica serovar Typhi str CR0044, version 2.01: 8 reactions and 10 genes.

reaction | equation | compartment | EC | gene rule | PMID
4 hydroxybenzoate carboxy lyase phenol forming | 4-hydroxybenzoate + H+ ⇌ CO2 + Phenol | cytosol | - | Y3Y_RS0124165 | -
Aryl dialkyl phosphate hydrolase | Aryl dialkyl phosphate + H2O ⇌ Dialkyl phosphate + H+ + Phenol | cytosol | - | WP_001079741.1 or Y3Y_RS0107035 | -
4-Nitrophenyl phosphate phosphohydrolase | 4-nitrophenyl phosphate(2-) + H2O → H+ + phosphate + 4-Hydroxynitrobenzene, p-Nitrophenol | cytosol | 3.1.3.1, 3.1.3.2, 3.1.3.41 | WP_000985571.1 or WP_000217910.1 | -
ATP:anthranilate N-adenylyltransferase | anthranilate + ATP ⇌ N-Adenylylanthranilate + Diphosphate | cytosol | - | Y3Y_RS0111630 | -
4-aminobenzoate,NADPH:oxygen oxidoreductase (1-hydroxylating, decarboxylating) | 4-Aminobenzoate + 2 H+ + NADPH + O2 → 4-Aminophenol + CO2 + H2O + NADP+ | cytosol | - | WP_001195558.1 or Y3Y_RS0119225 | -
4-aminobenzoate,NADH:oxygen oxidoreductase (1-hydroxylating, decarboxylating) | 4-Aminobenzoate + 2 H+ + NADH + O2 → 4-Aminophenol + CO2 + H2O + NAD+ | cytosol | - | Y3Y_RS0119225 or WP_001195558.1 | -
Acylamide aminohydrolase | Benzamide + H2O → benzoate + Ammonium | cytosol | 3.5.1.4 | Y3Y_RS0114655 | -
Dihydrophloroglucinol hydrolase | Dihydrophloroglucinol + H2O ⇌ 3-Hydroxy-5-oxohexanoate + H+ | cytosol | - | Y3Y_RS0108055 | -

Subsystem: Aminobenzoate degradation